Pathway: Metabolic pathways - Staphylococcus xylosus SMQ-121 (part 1 of 7)
KEGG pathway sxl01100
Organism: Staphylococcus xylosus SMQ-121 (Prokaryotes > Bacteria > Bacilli > Staphylococcus)
Projected from a reference pathway through KEGG orthologs, so not all of it need apply to this organism.
Class: Pathway map

Fatty acid biosynthesis, elongation (module M00083, complete in this genome)
Step 1: Acetyl-[acyl-carrier protein] + Malonyl-[acyl-carrier protein] <=> Acetoacetyl-[acp]. Acetyl-[acyl-carrier protein] + Malonyl-[acyl-carrier protein] <=> Acetoacetyl-[acp] + CO2 + Acyl-carrier protein (R04355, EC 2.3.1.179). Catalysed by 3-oxoacyl-[acyl-carrier-protein] synthase II: SXYLSMQ121_1795.
Step 2: Acetoacetyl-[acp] <=> (3R)-3-Hydroxybutanoyl-[acyl-carrier protein]. (3R)-3-Hydroxybutanoyl-[acyl-carrier protein] + NADP+ <=> Acetoacetyl-[acp] + NADPH + H+ (R04533, EC 1.1.1.100). Catalysed by 3-oxoacyl-[acyl-carrier protein] reductase: SXYLSMQ121_1524, SXYLSMQ121_1568, SXYLSMQ121_1576.
Step 3: (3R)-3-Hydroxybutanoyl-[acyl-carrier protein] <=> But-2-enoyl-[acyl-carrier protein]. (3R)-3-Hydroxybutanoyl-[acyl-carrier protein] <=> But-2-enoyl-[acyl-carrier protein] + H2O (R04428, EC 4.2.1.59). Catalysed by 3-hydroxyacyl-[acyl-carrier-protein] dehydratase: SXYLSMQ121_0818.
Step 4: But-2-enoyl-[acyl-carrier protein] <=> Butyryl-[acp]. Butyryl-[acp] + NAD+ <=> But-2-enoyl-[acyl-carrier protein] + NADH + H+ (R04429, EC 1.3.1.9). Catalysed by enoyl-[acyl-carrier protein] reductase I: SXYLSMQ121_1773. Alternatively: Butyryl-[acp] + NADP+ <=> But-2-enoyl-[acyl-carrier protein] + NADPH + H+ (R04430, EC 1.3.1.10). Catalysed by enoyl-[acyl-carrier protein] reductase I: SXYLSMQ121_1773.
Step 5: Butyryl-[acp] + Malonyl-[acyl-carrier protein] <=> 3-Oxohexanoyl-[acp]. Butyryl-[acp] + Malonyl-[acyl-carrier protein] <=> 3-Oxohexanoyl-[acp] + CO2 + Acyl-carrier protein (R04952, EC 2.3.1.179). Catalysed by 3-oxoacyl-[acyl-carrier-protein] synthase II: SXYLSMQ121_1795.
Step 6: 3-Oxohexanoyl-[acp] <=> (3R)-3-Hydroxyhexanoyl-[acyl-carrier protein]. (3R)-3-Hydroxyhexanoyl-[acyl-carrier protein] + NADP+ <=> 3-Oxohexanoyl-[acp] + NADPH + H+ (R04953, EC 1.1.1.100). Catalysed by 3-oxoacyl-[acyl-carrier protein] reductase: SXYLSMQ121_1524, SXYLSMQ121_1568, SXYLSMQ121_1576.
Step 7: (3R)-3-Hydroxyhexanoyl-[acyl-carrier protein] <=> trans-Hex-2-enoyl-[acp]. (3R)-3-Hydroxyhexanoyl-[acyl-carrier protein] <=> trans-Hex-2-enoyl-[acp] + H2O (R04954, EC 4.2.1.59). Catalysed by 3-hydroxyacyl-[acyl-carrier-protein] dehydratase: SXYLSMQ121_0818.
Step 8: trans-Hex-2-enoyl-[acp] <=> Hexanoyl-[acp]. Hexanoyl-[acp] + NAD+ <=> trans-Hex-2-enoyl-[acp] + NADH + H+ (R04955, EC 1.3.1.9). Catalysed by enoyl-[acyl-carrier protein] reductase I: SXYLSMQ121_1773. Alternatively: Hexanoyl-[acp] + NADP+ <=> trans-Hex-2-enoyl-[acp] + NADPH + H+ (R04956, EC 1.3.1.10). Catalysed by enoyl-[acyl-carrier protein] reductase I: SXYLSMQ121_1773.
Step 9: Hexanoyl-[acp] + Malonyl-[acyl-carrier protein] <=> 3-Oxooctanoyl-[acp]. Hexanoyl-[acp] + Malonyl-[acyl-carrier protein] <=> 3-Oxooctanoyl-[acp] + CO2 + Acyl-carrier protein (R04957, EC 2.3.1.179). Catalysed by 3-oxoacyl-[acyl-carrier-protein] synthase II: SXYLSMQ121_1795.
Step 10: 3-Oxooctanoyl-[acp] <=> (3R)-3-Hydroxyoctanoyl-[acyl-carrier protein]. (3R)-3-Hydroxyoctanoyl-[acyl-carrier protein] + NADP+ <=> 3-Oxooctanoyl-[acp] + NADPH + H+ (R04536, EC 1.1.1.100). Catalysed by 3-oxoacyl-[acyl-carrier protein] reductase: SXYLSMQ121_1524, SXYLSMQ121_1568, SXYLSMQ121_1576.
Step 11: (3R)-3-Hydroxyoctanoyl-[acyl-carrier protein] <=> trans-Oct-2-enoyl-[acp]. (3R)-3-Hydroxyoctanoyl-[acyl-carrier protein] <=> trans-Oct-2-enoyl-[acp] + H2O (R04537, EC 4.2.1.59). Catalysed by 3-hydroxyacyl-[acyl-carrier-protein] dehydratase: SXYLSMQ121_0818.
Step 12: trans-Oct-2-enoyl-[acp] <=> Octanoyl-[acp]. Octanoyl-[acp] + NAD+ <=> trans-Oct-2-enoyl-[acp] + NADH + H+ (R04958, EC 1.3.1.9). Catalysed by enoyl-[acyl-carrier protein] reductase I: SXYLSMQ121_1773. Alternatively: Octanoyl-[acp] + NADP+ <=> trans-Oct-2-enoyl-[acp] + NADPH + H+ (R04959, EC 1.3.1.10). Catalysed by enoyl-[acyl-carrier protein] reductase I: SXYLSMQ121_1773.
Step 13: Octanoyl-[acp] + Malonyl-[acyl-carrier protein] <=> 3-Oxodecanoyl-[acp]. Octanoyl-[acp] + Malonyl-[acyl-carrier protein] <=> 3-Oxodecanoyl-[acp] + CO2 + Acyl-carrier protein (R04960, EC 2.3.1.179). Catalysed by 3-oxoacyl-[acyl-carrier-protein] synthase II: SXYLSMQ121_1795.
Step 14: 3-Oxodecanoyl-[acp] <=> (3R)-3-Hydroxydecanoyl-[acyl-carrier protein]. (3R)-3-Hydroxydecanoyl-[acyl-carrier protein] + NADP+ <=> 3-Oxodecanoyl-[acp] + NADPH (R04534, EC 1.1.1.100). Catalysed by 3-oxoacyl-[acyl-carrier protein] reductase: SXYLSMQ121_1524, SXYLSMQ121_1568, SXYLSMQ121_1576.
Step 15: (3R)-3-Hydroxydecanoyl-[acyl-carrier protein] <=> trans-Dec-2-enoyl-[acp]. (3R)-3-Hydroxydecanoyl-[acyl-carrier protein] <=> trans-Dec-2-enoyl-[acp] + H2O (R04535, EC 4.2.1.59). Catalysed by 3-hydroxyacyl-[acyl-carrier-protein] dehydratase: SXYLSMQ121_0818.
Step 16: trans-Dec-2-enoyl-[acp] <=> Decanoyl-[acp]. Decanoyl-[acp] + NAD+ <=> trans-Dec-2-enoyl-[acp] + NADH + H+ (R04961, EC 1.3.1.9). Catalysed by enoyl-[acyl-carrier protein] reductase I: SXYLSMQ121_1773. Alternatively: Decanoyl-[acp] + NADP+ <=> trans-Dec-2-enoyl-[acp] + NADPH + H+ (R04962, EC 1.3.1.10). Catalysed by enoyl-[acyl-carrier protein] reductase I: SXYLSMQ121_1773.
Step 17: Decanoyl-[acp] + Malonyl-[acyl-carrier protein] <=> 3-Oxododecanoyl-[acp]. Decanoyl-[acp] + Malonyl-[acyl-carrier protein] <=> 3-Oxododecanoyl-[acp] + CO2 + Acyl-carrier protein (R04963, EC 2.3.1.179). Catalysed by 3-oxoacyl-[acyl-carrier-protein] synthase II: SXYLSMQ121_1795.
Step 18: 3-Oxododecanoyl-[acp] <=> (3R)-3-Hydroxydodecanoyl-[acyl-carrier protein]. (3R)-3-Hydroxydodecanoyl-[acyl-carrier protein] + NADP+ <=> 3-Oxododecanoyl-[acp] + NADPH + H+ (R04964, EC 1.1.1.100). Catalysed by 3-oxoacyl-[acyl-carrier protein] reductase: SXYLSMQ121_1524, SXYLSMQ121_1568, SXYLSMQ121_1576.
Step 19: (3R)-3-Hydroxydodecanoyl-[acyl-carrier protein] <=> trans-Dodec-2-enoyl-[acp]. (3R)-3-Hydroxydodecanoyl-[acyl-carrier protein] <=> trans-Dodec-2-enoyl-[acp] + H2O (R04965, EC 4.2.1.59). Catalysed by 3-hydroxyacyl-[acyl-carrier-protein] dehydratase: SXYLSMQ121_0818.
Step 20: trans-Dodec-2-enoyl-[acp] <=> Dodecanoyl-[acyl-carrier protein]. Dodecanoyl-[acyl-carrier protein] + NAD+ <=> trans-Dodec-2-enoyl-[acp] + NADH + H+ (R04724, EC 1.3.1.9). Catalysed by enoyl-[acyl-carrier protein] reductase I: SXYLSMQ121_1773. Alternatively: Dodecanoyl-[acyl-carrier protein] + NADP+ <=> trans-Dodec-2-enoyl-[acp] + NADPH + H+ (R04725, EC 1.3.1.10). Catalysed by enoyl-[acyl-carrier protein] reductase I: SXYLSMQ121_1773.
Step 21: Dodecanoyl-[acyl-carrier protein] + Malonyl-[acyl-carrier protein] <=> 3-Oxotetradecanoyl-[acp]. Dodecanoyl-[acyl-carrier protein] + Malonyl-[acyl-carrier protein] <=> 3-Oxotetradecanoyl-[acp] + CO2 + Acyl-carrier protein (R04726, EC 2.3.1.179). Catalysed by 3-oxoacyl-[acyl-carrier-protein] synthase II: SXYLSMQ121_1795.
Step 22: 3-Oxotetradecanoyl-[acp] <=> (3R)-3-Hydroxytetradecanoyl-[acyl-carrier protein]. (3R)-3-Hydroxytetradecanoyl-[acyl-carrier protein] + NADP+ <=> 3-Oxotetradecanoyl-[acp] + NADPH + H+ (R04566, EC 1.1.1.100). Catalysed by 3-oxoacyl-[acyl-carrier protein] reductase: SXYLSMQ121_1524, SXYLSMQ121_1568, SXYLSMQ121_1576.
Step 23: (3R)-3-Hydroxytetradecanoyl-[acyl-carrier protein] <=> trans-Tetradec-2-enoyl-[acp]. (3R)-3-Hydroxytetradecanoyl-[acyl-carrier protein] <=> trans-Tetradec-2-enoyl-[acp] + H2O (R04568, EC 4.2.1.59). Catalysed by 3-hydroxyacyl-[acyl-carrier-protein] dehydratase: SXYLSMQ121_0818.
Step 24: trans-Tetradec-2-enoyl-[acp] <=> Tetradecanoyl-[acp]. Tetradecanoyl-[acp] + NAD+ <=> trans-Tetradec-2-enoyl-[acp] + NADH + H+ (R04966, EC 1.3.1.9). Catalysed by enoyl-[acyl-carrier protein] reductase I: SXYLSMQ121_1773. Alternatively: Tetradecanoyl-[acp] + NADP+ <=> trans-Tetradec-2-enoyl-[acp] + NADPH + H+ (R04967, EC 1.3.1.10). Catalysed by enoyl-[acyl-carrier protein] reductase I: SXYLSMQ121_1773.
Step 25: Tetradecanoyl-[acp] + Malonyl-[acyl-carrier protein] <=> 3-Oxohexadecanoyl-[acp]. Tetradecanoyl-[acp] + Malonyl-[acyl-carrier protein] <=> 3-Oxohexadecanoyl-[acp] + CO2 + Acyl-carrier protein (R04968, EC 2.3.1.179). Catalysed by 3-oxoacyl-[acyl-carrier-protein] synthase II: SXYLSMQ121_1795.
Step 26: 3-Oxohexadecanoyl-[acp] <=> (3R)-3-Hydroxypalmitoyl-[acyl-carrier protein]. (3R)-3-Hydroxypalmitoyl-[acyl-carrier protein] + NADP+ <=> 3-Oxohexadecanoyl-[acp] + NADPH + H+ (R04543, EC 1.1.1.100). Catalysed by 3-oxoacyl-[acyl-carrier protein] reductase: SXYLSMQ121_1524, SXYLSMQ121_1568, SXYLSMQ121_1576.
Step 27: (3R)-3-Hydroxypalmitoyl-[acyl-carrier protein] <=> trans-Hexadec-2-enoyl-[acp]. (3R)-3-Hydroxypalmitoyl-[acyl-carrier protein] <=> trans-Hexadec-2-enoyl-[acp] + H2O (R04544, EC 4.2.1.59). Catalysed by 3-hydroxyacyl-[acyl-carrier-protein] dehydratase: SXYLSMQ121_0818.
Step 28: trans-Hexadec-2-enoyl-[acp] <=> Hexadecanoyl-[acp]. Hexadecanoyl-[acp] + NAD+ <=> trans-Hexadec-2-enoyl-[acp] + NADH + H+ (R04969, EC 1.3.1.9). Catalysed by enoyl-[acyl-carrier protein] reductase I: SXYLSMQ121_1773. Alternatively: Hexadecanoyl-[acp] + NADP+ <=> trans-Hexadec-2-enoyl-[acp] + NADPH + H+ (R04970, EC 1.3.1.10). Catalysed by enoyl-[acyl-carrier protein] reductase I: SXYLSMQ121_1773.

Citrate cycle (TCA cycle, Krebs cycle) (module M00009, complete in this genome)
Step 1: Acetyl-CoA + Oxaloacetate <=> Citrate. Citrate + CoA <=> Acetyl-CoA + H2O + Oxaloacetate (R00351, EC 2.3.3.5). Catalysed by 2-methylcitrate synthase: SXYLSMQ121_1109.
Step 2: Citrate <=> Isocitrate. Citrate <=> cis-Aconitate + H2O (R01325, EC 4.2.1.3). Catalysed by aconitate hydratase A / 2-methylisocitrate dehydratase: SXYLSMQ121_1449. Then: Isocitrate <=> cis-Aconitate + H2O (R01900, EC 4.2.1.3). Catalysed by aconitate hydratase A / 2-methylisocitrate dehydratase: SXYLSMQ121_1449. Alternatively: Citrate <=> Isocitrate (R01324, EC 4.2.1.3). Catalysed by aconitate hydratase A / 2-methylisocitrate dehydratase: SXYLSMQ121_1449.
Step 3: Isocitrate <=> 2-Oxoglutarate. Isocitrate + NADP+ <=> Oxalosuccinate + NADPH + H+ (R01899, EC 1.1.1.42). Catalysed by isocitrate dehydrogenase: SXYLSMQ121_1110. Then: Oxalosuccinate <=> 2-Oxoglutarate + CO2 (R00268, EC 1.1.1.42). Catalysed by isocitrate dehydrogenase: SXYLSMQ121_1110. Alternatively: Isocitrate + NADP+ <=> 2-Oxoglutarate + CO2 + NADPH + H+ (R00267, EC 1.1.1.42). Catalysed by isocitrate dehydrogenase: SXYLSMQ121_1110.
Step 4: 2-Oxoglutarate + Enzyme N6-(lipoyl)lysine => [Dihydrolipoyllysine-residue succinyltransferase] S-succinyldihydrolipoyllysine. 2-Oxoglutarate + Thiamin diphosphate <=> 3-Carboxy-1-hydroxypropyl-ThPP + CO2 (R00621, EC 1.2.4.2). Catalysed by 2-oxoglutarate dehydrogenase E1 component: SXYLSMQ121_1363. Then: 3-Carboxy-1-hydroxypropyl-ThPP + Enzyme N6-(lipoyl)lysine <=> [Dihydrolipoyllysine-residue succinyltransferase] S-succinyldihydrolipoyllysine + Thiamin diphosphate (R03316, EC 1.2.4.2). Catalysed by 2-oxoglutarate dehydrogenase E1 component: SXYLSMQ121_1363. Alternatively: 2-Oxoglutarate + Enzyme N6-(lipoyl)lysine <=> [Dihydrolipoyllysine-residue succinyltransferase] S-succinyldihydrolipoyllysine + CO2 (R01700, EC 1.2.4.2). Catalysed by 2-oxoglutarate dehydrogenase E1 component: SXYLSMQ121_1363.
Step 5: [Dihydrolipoyllysine-residue succinyltransferase] S-succinyldihydrolipoyllysine => Succinyl-CoA + Enzyme N6-(dihydrolipoyl)lysine. Succinyl-CoA + Enzyme N6-(dihydrolipoyl)lysine <=> CoA + [Dihydrolipoyllysine-residue succinyltransferase] S-succinyldihydrolipoyllysine (R02570, EC 2.3.1.61). Catalysed by 2-oxoglutarate dehydrogenase E2 component (dihydrolipoamide succinyltransferase): SXYLSMQ121_1364.
Step 6: Enzyme N6-(dihydrolipoyl)lysine <=> Enzyme N6-(lipoyl)lysine. Enzyme N6-(dihydrolipoyl)lysine + NAD+ <=> Enzyme N6-(lipoyl)lysine + NADH + H+ (R07618, EC 1.8.1.4). Catalysed by dihydrolipoyl dehydrogenase: SXYLSMQ121_1274, SXYLSMQ121_1696.
Alternative to steps 4-5: 2-Oxoglutarate <=> Succinyl-CoA. 2 Reduced ferredoxin + Succinyl-CoA + CO2 + 2 H+ <=> 2 Oxidized ferredoxin + 2-Oxoglutarate + CoA (R01197, EC 1.2.7.11, 1.2.7.3). Catalysed by 2-oxoglutarate/2-oxoacid ferredoxin oxidoreductase subunit alpha: SXYLSMQ121_1515; 2-oxoglutarate/2-oxoacid ferredoxin oxidoreductase subunit beta: SXYLSMQ121_1514.
Step 7: Succinyl-CoA <=> Succinate. ATP + Succinate + CoA <=> ADP + Orthophosphate + Succinyl-CoA (R00405, EC 6.2.1.5). Catalysed by succinyl-CoA synthetase alpha subunit: SXYLSMQ121_1558; succinyl-CoA synthetase beta subunit: SXYLSMQ121_1559.
Step 8: Succinate <=> Fumarate. Quinone + Succinate <=> Hydroquinone + Fumarate (R02164, EC 1.3.5.1). Catalysed by succinate dehydrogenase flavoprotein subunit: SXYLSMQ121_1651; succinate dehydrogenase iron-sulfur subunit: SXYLSMQ121_1650; succinate dehydrogenase cytochrome b subunit: SXYLSMQ121_1652.
Step 9: Fumarate <=> (S)-Malate. (S)-Malate <=> Fumarate + H2O (R01082, EC 4.2.1.2). Catalysed by fumarate hydratase, class II: SXYLSMQ121_0977.
Step 10: (S)-Malate <=> Oxaloacetate. (S)-Malate + NAD+ <=> Oxaloacetate + NADH + H+ (R00342, EC 1.1.1.37). Catalysed by malate dehydrogenase: SXYLSMQ121_2005. Alternatively: (S)-Malate + Quinone <=> Oxaloacetate + Hydroquinone (R00361, EC 1.1.5.4). Catalysed by malate dehydrogenase (quinone): SXYLSMQ121_0175, SXYLSMQ121_0574.

Tetrahydrofolate biosynthesis, GTP => THF (module M00126, complete in this genome)
Step 1: GTP <=> Formamidopyrimidine nucleoside triphosphate. GTP + H2O <=> Formamidopyrimidine nucleoside triphosphate (R00428, EC 3.5.4.16). Catalysed by GTP cyclohydrolase IB: SXYLSMQ121_2141.
Step 2: Formamidopyrimidine nucleoside triphosphate <=> 2,5-Diaminopyrimidine nucleoside triphosphate. Formamidopyrimidine nucleoside triphosphate + H2O <=> 2,5-Diaminopyrimidine nucleoside triphosphate + Formate (R05046, EC 3.5.4.16). Catalysed by GTP cyclohydrolase IB: SXYLSMQ121_2141.
Step 3: 2,5-Diaminopyrimidine nucleoside triphosphate <=> 2,5-Diamino-6-(5'-triphosphoryl-3',4'-trihydroxy-2'-oxopentyl)-amino-4-oxopyrimidine (R05048, EC 3.5.4.16). Catalysed by GTP cyclohydrolase IB: SXYLSMQ121_2141.
Step 4: 2,5-Diamino-6-(5'-triphosphoryl-3',4'-trihydroxy-2'-oxopentyl)-amino-4-oxopyrimidine <=> 7,8-Dihydroneopterin 3'-triphosphate. 7,8-Dihydroneopterin 3'-triphosphate + H2O <=> 2,5-Diamino-6-(5'-triphosphoryl-3',4'-trihydroxy-2'-oxopentyl)-amino-4-oxopyrimidine (R04639, EC 3.5.4.16). Catalysed by GTP cyclohydrolase IB: SXYLSMQ121_2141.
Step 5: 7,8-Dihydroneopterin 3'-triphosphate <=> Dihydroneopterin phosphate. Reaction R04638. No gene is listed for this step.
Step 6: Dihydroneopterin phosphate <=> 7,8-Dihydroneopterin. Reaction R04621. No gene is listed for this step.
Alternative to steps 5-6: 7,8-Dihydroneopterin 3'-triphosphate <=> 7,8-Dihydroneopterin. 7,8-Dihydroneopterin 3'-triphosphate + 3 H2O <=> 7,8-Dihydroneopterin + 3 Orthophosphate (R04620, EC 3.1.3.1). Catalysed by alkaline phosphatase: SXYLSMQ121_0625.
Step 7: 7,8-Dihydroneopterin <=> 6-(Hydroxymethyl)-7,8-dihydropterin. 7,8-Dihydroneopterin <=> Glycolaldehyde + 6-(Hydroxymethyl)-7,8-dihydropterin (R03504, EC 4.1.2.25). Catalysed by 7,8-dihydroneopterin aldolase/epimerase/oxygenase: SXYLSMQ121_2250.
Step 8: 6-(Hydroxymethyl)-7,8-dihydropterin <=> 6-Hydroxymethyl-7,8-dihydropterin diphosphate. ATP + 6-(Hydroxymethyl)-7,8-dihydropterin <=> AMP + 6-Hydroxymethyl-7,8-dihydropterin diphosphate (R03503, EC 2.7.6.3). Catalysed by 2-amino-4-hydroxy-6-hydroxymethyldihydropteridine diphosphokinase: SXYLSMQ121_2249.
Step 9: From the product of step 7: 6-(Hydroxymethyl)-7,8-dihydropterin <=> Dihydropteroate. 6-(Hydroxymethyl)-7,8-dihydropterin + 4-Aminobenzoate <=> Dihydropteroate + H2O (R03066, EC 2.5.1.15). Catalysed by dihydropteroate synthase: SXYLSMQ121_2251.
Step 10: From the product of step 8: 6-Hydroxymethyl-7,8-dihydropterin diphosphate <=> Dihydropteroate. 6-Hydroxymethyl-7,8-dihydropterin diphosphate + 4-Aminobenzoate <=> Diphosphate + Dihydropteroate (R03067, EC 2.5.1.15). Catalysed by dihydropteroate synthase: SXYLSMQ121_2251.
Step 11: Dihydropteroate <=> Dihydrofolate. ATP + Dihydropteroate + L-Glutamate <=> ADP + Orthophosphate + Dihydrofolate (R02237, EC 6.3.2.12, 6.3.2.17). Catalysed by dihydrofolate synthase / folylpolyglutamate synthase: SXYLSMQ121_1140.
Step 12: Dihydrofolate <=> Tetrahydrofolate. Tetrahydrofolate + NAD+ <=> Dihydrofolate + NADH + H+ (R00936, EC 1.5.1.3). Catalysed by dihydrofolate reductase: SXYLSMQ121_1351. Alternatively: Tetrahydrofolate + NADP+ <=> Dihydrofolate + NADPH + H+ (R00939, EC 1.5.1.3). Catalysed by dihydrofolate reductase: SXYLSMQ121_1351.

Pentose phosphate pathway (Pentose phosphate cycle) (module M00004, complete in this genome)
Step 1: beta-D-Glucose 6-phosphate <=> D-Glucono-1,5-lactone 6-phosphate. beta-D-Glucose 6-phosphate + NADP+ <=> D-Glucono-1,5-lactone 6-phosphate + NADPH + H+ (R02736, EC 1.1.1.363, 1.1.1.49). Catalysed by glucose-6-phosphate 1-dehydrogenase: SXYLSMQ121_1288. Alternatively: beta-D-Glucose 6-phosphate + NAD+ <=> D-Glucono-1,5-lactone 6-phosphate + NADH + H+ (R10907, EC 1.1.1.363). Catalysed by glucose-6-phosphate 1-dehydrogenase: SXYLSMQ121_1288.
Step 2: D-Glucono-1,5-lactone 6-phosphate <=> 6-Phospho-D-gluconate. D-Glucono-1,5-lactone 6-phosphate + H2O <=> 6-Phospho-D-gluconate (R02035, EC 3.1.1.31). Catalysed by 6-phosphogluconolactonase: SXYLSMQ121_0907.
Step 3: 6-Phospho-D-gluconate <=> D-Ribulose 5-phosphate. 6-Phospho-D-gluconate + NADP+ <=> D-Ribulose 5-phosphate + CO2 + NADPH + H+ (R01528, EC 1.1.1.44). Catalysed by 6-phosphogluconate dehydrogenase: SXYLSMQ121_1284. Alternatively: 6-Phospho-D-gluconate + NAD+ <=> D-Ribulose 5-phosphate + CO2 + NADH + H+ (R10221, EC 1.1.1.343). Catalysed by 6-phosphogluconate dehydrogenase: SXYLSMQ121_1284.
Step 4: D-Ribulose 5-phosphate <=> D-Xylulose 5-phosphate (R01529, EC 5.1.3.1). Catalysed by ribulose-phosphate 3-epimerase: SXYLSMQ121_1589.
Step 5: From the product of step 3: D-Ribulose 5-phosphate <=> D-Ribose 5-phosphate. D-Ribose 5-phosphate <=> D-Ribulose 5-phosphate (R01056, EC 5.3.1.6). Catalysed by ribose 5-phosphate isomerase A: SXYLSMQ121_0602; ribose 5-phosphate isomerase B: SXYLSMQ121_0562.
Step 6: D-Ribose 5-phosphate + D-Xylulose 5-phosphate <=> Sedoheptulose 7-phosphate + D-Glyceraldehyde 3-phosphate. Sedoheptulose 7-phosphate + D-Glyceraldehyde 3-phosphate <=> D-Ribose 5-phosphate + D-Xylulose 5-phosphate (R01641, EC 2.2.1.1). Catalysed by transketolase: SXYLSMQ121_1457.
Step 7: Sedoheptulose 7-phosphate + D-Glyceraldehyde 3-phosphate <=> D-Erythrose 4-phosphate + D-Fructose 6-phosphate (R08575, EC 2.2.1.2). Catalysed by transaldolase: SXYLSMQ121_1025.
Step 8: D-Erythrose 4-phosphate + D-Xylulose 5-phosphate <=> D-Fructose 6-phosphate + D-Glyceraldehyde 3-phosphate. D-Fructose 6-phosphate + D-Glyceraldehyde 3-phosphate <=> D-Erythrose 4-phosphate + D-Xylulose 5-phosphate (R01067, EC 2.2.1.1). Catalysed by transketolase: SXYLSMQ121_1457.
Step 9: D-Fructose 6-phosphate <=> alpha-D-Glucose 6-phosphate. alpha-D-Glucose 6-phosphate <=> D-Fructose 6-phosphate (R13199, EC 5.3.1.9). Catalysed by glucose-6-phosphate isomerase: SXYLSMQ121_1811.
Step 10: alpha-D-Glucose 6-phosphate <=> beta-D-Glucose 6-phosphate (R02739, EC 5.3.1.9). Catalysed by glucose-6-phosphate isomerase: SXYLSMQ121_1811.

Valine/isoleucine biosynthesis, pyruvate => valine / 2-oxobutanoate => isoleucine (module M00019, complete in this genome)
Step 1: Pyruvate <=> (S)-2-Acetolactate. (S)-2-Acetolactate + CO2 <=> 2 Pyruvate (R00226, EC 2.2.1.6). Catalysed by acetolactate synthase I/II/III large subunit: SXYLSMQ121_0852; acetolactate synthase I/III small subunit: SXYLSMQ121_0851.
Step 2: (S)-2-Acetolactate <=> 3-Hydroxy-3-methyl-2-oxobutanoic acid (R05071, EC 1.1.1.86). Catalysed by ketol-acid reductoisomerase: SXYLSMQ121_0850.
Step 3: 3-Hydroxy-3-methyl-2-oxobutanoic acid => (R)-2,3-Dihydroxy-3-methylbutanoate. (R)-2,3-Dihydroxy-3-methylbutanoate + NADP+ <=> 3-Hydroxy-3-methyl-2-oxobutanoic acid + NADPH + H+ (R04440, EC 1.1.1.86). Catalysed by ketol-acid reductoisomerase: SXYLSMQ121_0850.
Alternative to steps 2-3: (S)-2-Acetolactate => (R)-2,3-Dihydroxy-3-methylbutanoate. (R)-2,3-Dihydroxy-3-methylbutanoate + NADP+ <=> (S)-2-Acetolactate + NADPH + H+ (R04439, EC 1.1.1.86). Catalysed by ketol-acid reductoisomerase: SXYLSMQ121_0850.
Step 4: (R)-2,3-Dihydroxy-3-methylbutanoate <=> 3-Methyl-2-oxobutanoic acid. (R)-2,3-Dihydroxy-3-methylbutanoate <=> 3-Methyl-2-oxobutanoic acid + H2O (R04441, EC 4.2.1.9). Catalysed by dihydroxy-acid dehydratase: SXYLSMQ121_0853, SXYLSMQ121_2304.
Step 5: 3-Methyl-2-oxobutanoic acid <=> L-Valine. L-Valine + 2-Oxoglutarate <=> 3-Methyl-2-oxobutanoic acid + L-Glutamate (R01214, EC 2.6.1.42). Catalysed by branched-chain amino acid aminotransferase: SXYLSMQ121_2153.
Step 6: New starting compound: 2-Oxobutanoate <=> (S)-2-Aceto-2-hydroxybutanoate. Pyruvate + 2-Oxobutanoate <=> (S)-2-Aceto-2-hydroxybutanoate + CO2 (R08648, EC 2.2.1.6). Catalysed by acetolactate synthase I/II/III large subunit: SXYLSMQ121_0852; acetolactate synthase I/III small subunit: SXYLSMQ121_0851.
Step 7: (S)-2-Aceto-2-hydroxybutanoate <=> (R)-3-Hydroxy-3-methyl-2-oxopentanoate (R05069, EC 1.1.1.86). Catalysed by ketol-acid reductoisomerase: SXYLSMQ121_0850.
Step 8: (R)-3-Hydroxy-3-methyl-2-oxopentanoate => (R)-2,3-Dihydroxy-3-methylpentanoate. (R)-2,3-Dihydroxy-3-methylpentanoate + NADP+ <=> (R)-3-Hydroxy-3-methyl-2-oxopentanoate + NADPH + H+ (R05068, EC 1.1.1.86). Catalysed by ketol-acid reductoisomerase: SXYLSMQ121_0850.
Step 9: (R)-2,3-Dihydroxy-3-methylpentanoate <=> (S)-3-Methyl-2-oxopentanoic acid. (R)-2,3-Dihydroxy-3-methylpentanoate <=> (S)-3-Methyl-2-oxopentanoic acid + H2O (R05070, EC 4.2.1.9). Catalysed by dihydroxy-acid dehydratase: SXYLSMQ121_0853, SXYLSMQ121_2304.
Step 10: (S)-3-Methyl-2-oxopentanoic acid <=> L-Isoleucine. L-Isoleucine + 2-Oxoglutarate <=> (S)-3-Methyl-2-oxopentanoic acid + L-Glutamate (R02199, EC 2.6.1.42). Catalysed by branched-chain amino acid aminotransferase: SXYLSMQ121_2153.

De novo purine biosynthesis, PRPP + glutamine => IMP (module M00048, complete in this genome)
Step 1: 5-Phospho-alpha-D-ribose 1-diphosphate + L-Glutamine <=> 5-Phosphoribosylamine. 5-Phosphoribosylamine + Diphosphate + L-Glutamate <=> L-Glutamine + 5-Phospho-alpha-D-ribose 1-diphosphate + H2O (R01072, EC 2.4.2.14). Catalysed by amidophosphoribosyltransferase: SXYLSMQ121_1722.
Step 2: 5-Phosphoribosylamine <=> 5'-Phosphoribosylglycinamide. ATP + 5-Phosphoribosylamine + Glycine <=> ADP + Orthophosphate + 5'-Phosphoribosylglycinamide (R04144, EC 6.3.4.13). Catalysed by phosphoribosylamine---glycine ligase: SXYLSMQ121_1718.
Step 3: 5'-Phosphoribosylglycinamide <=> 5'-Phosphoribosyl-N-formylglycinamide. 10-Formyltetrahydrofolate + 5'-Phosphoribosylglycinamide <=> Tetrahydrofolate + 5'-Phosphoribosyl-N-formylglycinamide (R04325, EC 2.1.2.2). Catalysed by phosphoribosylglycinamide formyltransferase 1: SXYLSMQ121_1720.
Step 4: 5'-Phosphoribosyl-N-formylglycinamide <=> 2-(Formamido)-N1-(5'-phosphoribosyl)acetamidine. ATP + 5'-Phosphoribosyl-N-formylglycinamide + L-Glutamine + H2O <=> ADP + Orthophosphate + 2-(Formamido)-N1-(5'-phosphoribosyl)acetamidine + L-Glutamate (R04463, EC 6.3.5.3). Catalysed by phosphoribosylformylglycinamidine synthase subunit PurS: SXYLSMQ121_1725; phosphoribosylformylglycinamidine synthase subunit PurQ / glutaminase: SXYLSMQ121_1724; phosphoribosylformylglycinamidine synthase subunit PurL: SXYLSMQ121_1723.
Step 5: 2-(Formamido)-N1-(5'-phosphoribosyl)acetamidine <=> Aminoimidazole ribotide. ATP + 2-(Formamido)-N1-(5'-phosphoribosyl)acetamidine <=> ADP + Orthophosphate + Aminoimidazole ribotide (R04208, EC 6.3.3.1). Catalysed by phosphoribosylformylglycinamidine cyclo-ligase: SXYLSMQ121_1721.
Step 6: Aminoimidazole ribotide <=> 5-Carboxyamino-1-(5-phospho-D-ribosyl)imidazole. ATP + Aminoimidazole ribotide + HCO3- <=> ADP + Orthophosphate + 5-Carboxyamino-1-(5-phospho-D-ribosyl)imidazole (R07404, EC 6.3.4.18). Catalysed by 5-(carboxyamino)imidazole ribonucleotide synthase: SXYLSMQ121_1727.
Step 7: 5-Carboxyamino-1-(5-phospho-D-ribosyl)imidazole <=> 1-(5-Phospho-D-ribosyl)-5-amino-4-imidazolecarboxylate (R07405, EC 5.4.99.18). Catalysed by 5-(carboxyamino)imidazole ribonucleotide mutase: SXYLSMQ121_1728.
Step 8: 1-(5-Phospho-D-ribosyl)-5-amino-4-imidazolecarboxylate <=> 1-(5'-Phosphoribosyl)-5-amino-4-(N-succinocarboxamide)-imidazole. ATP + 1-(5-Phospho-D-ribosyl)-5-amino-4-imidazolecarboxylate + L-Aspartate <=> ADP + Orthophosphate + 1-(5'-Phosphoribosyl)-5-amino-4-(N-succinocarboxamide)-imidazole (R04591, EC 6.3.2.6). Catalysed by phosphoribosylaminoimidazole-succinocarboxamide synthase: SXYLSMQ121_1726.
Step 9: 1-(5'-Phosphoribosyl)-5-amino-4-(N-succinocarboxamide)-imidazole <=> 1-(5'-Phosphoribosyl)-5-amino-4-imidazolecarboxamide. 1-(5'-Phosphoribosyl)-5-amino-4-(N-succinocarboxamide)-imidazole <=> Fumarate + 1-(5'-Phosphoribosyl)-5-amino-4-imidazolecarboxamide (R04559, EC 4.3.2.2). Catalysed by adenylosuccinate lyase: SXYLSMQ121_0919.
Step 10: 1-(5'-Phosphoribosyl)-5-amino-4-imidazolecarboxamide <=> 1-(5'-Phosphoribosyl)-5-formamido-4-imidazolecarboxamide. 10-Formyltetrahydrofolate + 1-(5'-Phosphoribosyl)-5-amino-4-imidazolecarboxamide <=> Tetrahydrofolate + 1-(5'-Phosphoribosyl)-5-formamido-4-imidazolecarboxamide (R04560, EC 2.1.2.3). Catalysed by phosphoribosylaminoimidazolecarboxamide formyltransferase / IMP cyclohydrolase: SXYLSMQ121_1719.
Step 11: 1-(5'-Phosphoribosyl)-5-formamido-4-imidazolecarboxamide <=> IMP. IMP + H2O <=> 1-(5'-Phosphoribosyl)-5-formamido-4-imidazolecarboxamide (R01127, EC 3.5.4.10). Catalysed by phosphoribosylaminoimidazolecarboxamide formyltransferase / IMP cyclohydrolase: SXYLSMQ121_1719.

Glycolysis (Embden-Meyerhof pathway), glucose => pyruvate (module M00001, complete in this genome)
Step 1: alpha-D-Glucose <=> alpha-D-Glucose 6-phosphate. ATP + alpha-D-Glucose <=> ADP + alpha-D-Glucose 6-phosphate (R01786, EC 2.7.1.2). Catalysed by glucokinase: SXYLSMQ121_1245.
Step 2: alpha-D-Glucose 6-phosphate <=> D-Fructose 6-phosphate. Reaction R13199 (SXYLSMQ121_1811), as in step 9 of module M00004.
Step 3: D-Fructose 6-phosphate <=> D-Fructose 1,6-bisphosphate. ATP + D-Fructose 6-phosphate <=> ADP + D-Fructose 1,6-bisphosphate (R00756, EC 2.7.1.11). Catalysed by 6-phosphofructokinase 1: SXYLSMQ121_1106.
Step 4: D-Fructose 1,6-bisphosphate <=> Glycerone phosphate + D-Glyceraldehyde 3-phosphate (R01068, EC 4.1.2.13). Catalysed by fructose-bisphosphate aldolase, class I: SXYLSMQ121_0221; fructose-bisphosphate aldolase, class II: SXYLSMQ121_0793.
Step 5: Glycerone phosphate <=> D-Glyceraldehyde 3-phosphate. D-Glyceraldehyde 3-phosphate <=> Glycerone phosphate (R01015, EC 5.3.1.1). Catalysed by triosephosphate isomerase (TIM): SXYLSMQ121_1917.
Step 6: D-Glyceraldehyde 3-phosphate <=> 3-Phospho-D-glyceroyl phosphate. D-Glyceraldehyde 3-phosphate + Orthophosphate + NAD+ <=> 3-Phospho-D-glyceroyl phosphate + NADH + H+ (R01061, EC 1.2.1.12, 1.2.1.59). Catalysed by glyceraldehyde 3-phosphate dehydrogenase (phosphorylating): SXYLSMQ121_1919; glyceraldehyde-3-phosphate dehydrogenase (NAD(P)+) (phosphorylating): SXYLSMQ121_1117. Alternatively: D-Glyceraldehyde 3-phosphate + Orthophosphate + NADP+ <=> 3-Phospho-D-glyceroyl phosphate + NADPH + H+ (R01063, EC 1.2.1.59). Catalysed by glyceraldehyde-3-phosphate dehydrogenase (NAD(P)+) (phosphorylating): SXYLSMQ121_1117.
Step 7: 3-Phospho-D-glyceroyl phosphate <=> 3-Phospho-D-glycerate. ATP + 3-Phospho-D-glycerate <=> ADP + 3-Phospho-D-glyceroyl phosphate (R01512, EC 2.7.2.3). Catalysed by phosphoglycerate kinase: SXYLSMQ121_1918.
Step 8: 3-Phospho-D-glycerate <=> 2-Phospho-D-glycerate. 2-Phospho-D-glycerate <=> 3-Phospho-D-glycerate (R01518, EC 5.4.2.11, 5.4.2.12). Catalysed by 2,3-bisphosphoglycerate-dependent phosphoglycerate mutase: SXYLSMQ121_0511, SXYLSMQ121_2379; 2,3-bisphosphoglycerate-independent phosphoglycerate mutase: SXYLSMQ121_1916.
Step 9: 2-Phospho-D-glycerate <=> Phosphoenolpyruvate. 2-Phospho-D-glycerate <=> Phosphoenolpyruvate + H2O (R00658, EC 4.2.1.11). Catalysed by enolase 1/2/3: SXYLSMQ121_1915.
Step 10: Phosphoenolpyruvate <=> Pyruvate. ATP + Pyruvate <=> ADP + Phosphoenolpyruvate (R00200, EC 2.7.1.40). Catalysed by pyruvate kinase: SXYLSMQ121_1107.

Methionine biosynthesis, aspartate => homoserine => methionine (module M00017, complete in this genome)
Step 1: L-Aspartate <=> 4-Phospho-L-aspartate. ATP + L-Aspartate <=> ADP + 4-Phospho-L-aspartate (R00480, EC 2.7.2.4). Catalysed by aspartate kinase: SXYLSMQ121_1395, SXYLSMQ121_1472.
Step 2: 4-Phospho-L-aspartate <=> L-Aspartate 4-semialdehyde. L-Aspartate 4-semialdehyde + Orthophosphate + NADP+ <=> 4-Phospho-L-aspartate + NADPH + H+ (R02291, EC 1.2.1.11). Catalysed by aspartate-semialdehyde dehydrogenase: SXYLSMQ121_1394.
Step 3: L-Aspartate 4-semialdehyde <=> L-Homoserine. L-Homoserine + NAD+ <=> L-Aspartate 4-semialdehyde + NADH + H+ (R01773, EC 1.1.1.3). Catalysed by homoserine dehydrogenase: SXYLSMQ121_1471. Alternatively: L-Homoserine + NADP+ <=> L-Aspartate 4-semialdehyde + NADPH + H+ (R01775, EC 1.1.1.3). Catalysed by homoserine dehydrogenase: SXYLSMQ121_1471.
